Lactobacillus sp. HMSC064F12 (Tjmoutinho/Lactobacillus): Glycerolipid metabolism
Organism: Lactobacillus sp. HMSC064F12
3 reactions and 5 genes.
The model file names no subsystems; reactions are grouped by the subsystem or pathway that their identifiers have in BiGG, VMH, KEGG or MetaCyc, so a group may be only a fragment of its pathway.

- NAD + Glycerol ⇌ NADH + H+ + Glycerone in the cytosol. glycerol:NAD+ 2-oxidoreductase (EC 1.1.1.6), encoded by 1715146_._3_._peg_._1163 or 1715146_._3_._peg_._1163.
- ATP + Glycerol ⇌ ADP + H+ + Glycerol-3-phosphate in the cytosol. ATP:glycerol 3-phosphotransferase (EC 2.7.1.30), encoded by 1715146_._3_._peg_._1197 or 1715146_._3_._peg_._1835.
- NAD + Glycerol ⇌ NADH + H+ + D-Glyceraldehyde in the cytosol. Glycerol:NAD+ oxidoreductase (EC 1.1.1.-, 1.1.1.1, 1.1.1.21), encoded by 1715146_._3_._peg_._1873 or 1715146_._3_._peg_._2008.

Genes: 1715146_._3_._peg_._1163, 1715146_._3_._peg_._1197, 1715146_._3_._peg_._1835, 1715146_._3_._peg_._1873, 1715146_._3_._peg_._2008